Peptidoglycan biosynthesis - Pseudomonas aeruginosa c7447m
KEGG pathway paec00550
Organism: Pseudomonas aeruginosa c7447m (Prokaryotes > Bacteria > other Gammaproteobacteria > Pseudomonas)
Derived from the reference map by orthology, which does not show that the pathway is active here.
Class: Metabolism > Glycan biosynthesis and metabolism

Peptidoglycan is a macromolecule made of long aminosugar strands cross-linked by short peptides. It forms the cell wall in bacteria surrounding the cytoplasmic membrane. The glycan strands are typically comprised of repeating N-acetylglucosamine (GlcNAc) and N-acetylmuramic acid (MurNAc) disaccharides. Each MurNAc is linked to a peptide of three to five amino acid residues. Disaccharide subunits are first assembled on the cytoplasmic side of the bacterial membrane on a polyisoprenoid anchor (lipid I and II). Polymerization of disaccharide subunits by transglycosylases and cross-linking of glycan strands by transpeptidases occur on the other side of the membrane. Bacterial cell wall biosynthesis inhibitors form a major class of antibiotics.

Reactions:
  UDP-N-acetyl-alpha-D-glucosamine => UDP-N-acetyl-3-(1-carboxyvinyl)-D-glucosamine. Phosphoenolpyruvate + UDP-N-acetyl-alpha-D-glucosamine <=> UDP-N-acetyl-3-(1-carboxyvinyl)-D-glucosamine + Orthophosphate (R00660, EC 2.5.1.7). Catalysed by UDP-N-acetylglucosamine 1-carboxyvinyltransferase: murA (M802_4593).
  UDP-N-acetyl-3-(1-carboxyvinyl)-D-glucosamine => UDP-N-acetylmuramate. UDP-N-acetylmuramate + NAD+ <=> UDP-N-acetyl-3-(1-carboxyvinyl)-D-glucosamine + NADH + H+ (R03191, EC 1.3.1.98). Catalysed by UDP-N-acetylmuramate dehydrogenase: murB (M802_3079).
  UDP-N-acetylmuramate => UDP-N-acetylmuramoyl-L-alanine. ATP + UDP-N-acetylmuramate + L-Alanine <=> ADP + Orthophosphate + UDP-N-acetylmuramoyl-L-alanine (R03193, EC 6.3.2.8). Catalysed by UDP-N-acetylmuramate--alanine ligase: murC (M802_4554).
  UDP-N-acetylmuramoyl-L-alanine => UDP-N-acetylmuramoyl-L-alanyl-D-glutamate. ATP + UDP-N-acetylmuramoyl-L-alanine + D-Glutamate <=> ADP + Orthophosphate + UDP-N-acetylmuramoyl-L-alanyl-D-glutamate (R02783, EC 6.3.2.9). Catalysed by UDP-N-acetylmuramoylalanine--D-glutamate ligase: murD (M802_4557).
  UDP-N-acetylmuramoyl-L-alanyl-gamma-D-glutamyl-L-lysine + D-Alanyl-D-alanine => UDPMurNAc(oyl-L-Ala-D-gamma-Glu-L-Lys-D-Ala-D-Ala). ATP + UDP-N-acetylmuramoyl-L-alanyl-gamma-D-glutamyl-L-lysine + D-Alanyl-D-alanine <=> ADP + Orthophosphate + UDPMurNAc(oyl-L-Ala-D-gamma-Glu-L-Lys-D-Ala-D-Ala) (R04573, EC 6.3.2.10). Catalysed by UDP-N-acetylmuramoyl-tripeptide--D-alanyl-D-alanine ligase: murF (M802_4559).
  UDPMurNAc(oyl-L-Ala-D-gamma-Glu-L-Lys-D-Ala-D-Ala) + di-trans,poly-cis-Undecaprenyl phosphate => MurAc(oyl-L-Ala-D-gamma-Glu-L-Lys-D-Ala-D-Ala)-diphospho-undecaprenol. UDPMurNAc(oyl-L-Ala-D-gamma-Glu-L-Lys-D-Ala-D-Ala) + di-trans,poly-cis-Undecaprenyl phosphate <=> UMP + MurAc(oyl-L-Ala-D-gamma-Glu-L-Lys-D-Ala-D-Ala)-diphospho-undecaprenol (R05629, EC 2.7.8.13). Catalysed by phospho-N-acetylmuramoyl-pentapeptide-transferase: mraY (M802_4558).
  MurAc(oyl-L-Ala-D-gamma-Glu-L-Lys-D-Ala-D-Ala)-diphospho-undecaprenol => Undecaprenyl-diphospho-N-acetylmuramoyl-(N-acetylglucosamine)-L-alanyl-gamma-D-glutamyl-L-lysyl-D-alanyl-D-alanine. MurAc(oyl-L-Ala-D-gamma-Glu-L-Lys-D-Ala-D-Ala)-diphospho-undecaprenol + UDP-N-acetyl-alpha-D-glucosamine <=> Undecaprenyl-diphospho-N-acetylmuramoyl-(N-acetylglucosamine)-L-alanyl-gamma-D-glutamyl-L-lysyl-D-alanyl-D-alanine + UDP (R05662, EC 2.4.1.227). Catalysed by UDP-N-acetylglucosamine--N-acetylmuramyl-(pentapeptide) pyrophosphoryl-undecaprenol N-acetylglucosamine transferase: murG (M802_4555).
  UDP-N-acetylmuramoyl-L-alanyl-D-glutamate => UDP-N-acetylmuramoyl-L-alanyl-gamma-D-glutamyl-meso-2,6-diaminopimelate. ATP + UDP-N-acetylmuramoyl-L-alanyl-D-glutamate + meso-2,6-Diaminoheptanedioate <=> ADP + Orthophosphate + UDP-N-acetylmuramoyl-L-alanyl-gamma-D-glutamyl-meso-2,6-diaminopimelate (R02788, EC 6.3.2.13). Catalysed by UDP-N-acetylmuramoyl-L-alanyl-D-glutamate--2,6-diaminopimelate ligase: murE (M802_4560).
  UDP-N-acetylmuramoyl-L-alanyl-gamma-D-glutamyl-meso-2,6-diaminopimelate + D-Alanyl-D-alanine => UDP-N-acetylmuramoyl-L-alanyl-D-glutamyl-6-carboxy-L-lysyl-D-alanyl-D-alanine. ATP + UDP-N-acetylmuramoyl-L-alanyl-gamma-D-glutamyl-meso-2,6-diaminopimelate + D-Alanyl-D-alanine <=> ADP + Orthophosphate + UDP-N-acetylmuramoyl-L-alanyl-D-glutamyl-6-carboxy-L-lysyl-D-alanyl-D-alanine (R04617, EC 6.3.2.10). Catalysed by UDP-N-acetylmuramoyl-tripeptide--D-alanyl-D-alanine ligase: murF.
  UDP-N-acetylmuramoyl-L-alanyl-D-glutamyl-6-carboxy-L-lysyl-D-alanyl-D-alanine + di-trans,poly-cis-Undecaprenyl phosphate => Undecaprenyl-diphospho-N-acetylmuramoyl-L-alanyl-D-glutamyl-meso-2,6-diaminopimeloyl-D-alanyl-D-alanine. UDP-N-acetylmuramoyl-L-alanyl-D-glutamyl-6-carboxy-L-lysyl-D-alanyl-D-alanine + di-trans,poly-cis-Undecaprenyl phosphate <=> UMP + Undecaprenyl-diphospho-N-acetylmuramoyl-L-alanyl-D-glutamyl-meso-2,6-diaminopimeloyl-D-alanyl-D-alanine (R05630, EC 2.7.8.13). Catalysed by phospho-N-acetylmuramoyl-pentapeptide-transferase: mraY.
  Undecaprenyl-diphospho-N-acetylmuramoyl-L-alanyl-D-glutamyl-meso-2,6-diaminopimeloyl-D-alanyl-D-alanine => Undecaprenyl-diphospho-N-acetylmuramoyl-(N-acetylglucosamine)-L-alanyl-D-glutamyl-meso-2,6-diaminopimeloyl-D-alanyl-D-alanine. Undecaprenyl-diphospho-N-acetylmuramoyl-L-alanyl-D-glutamyl-meso-2,6-diaminopimeloyl-D-alanyl-D-alanine + UDP-N-acetyl-alpha-D-glucosamine <=> Undecaprenyl-diphospho-N-acetylmuramoyl-(N-acetylglucosamine)-L-alanyl-D-glutamyl-meso-2,6-diaminopimeloyl-D-alanyl-D-alanine + UDP (R05032, EC 2.4.1.227). Catalysed by UDP-N-acetylglucosamine--N-acetylmuramyl-(pentapeptide) pyrophosphoryl-undecaprenol N-acetylglucosamine transferase: murG.
  UDP-N-acetyl-3-(1-carboxyvinyl)-D-glucosamine => UDP-N-acetylmuramate. UDP-N-acetylmuramate + NADP+ <=> UDP-N-acetyl-3-(1-carboxyvinyl)-D-glucosamine + NADPH + H+ (R03192, EC 1.3.1.98). Catalysed by UDP-N-acetylmuramate dehydrogenase: murB.
  D-Alanine <=> D-Alanyl-D-alanine. ATP + 2 D-Alanine <=> ADP + Orthophosphate + D-Alanyl-D-alanine (R01150, EC 6.3.2.4). Catalysed by D-alanine-D-alanine ligase: M802_4331, ddl (M802_4553).
  trans,trans-Farnesyl diphosphate => di-trans,poly-cis-Undecaprenyl diphosphate. trans,trans-Farnesyl diphosphate + 8 Isopentenyl diphosphate <=> di-trans,poly-cis-Undecaprenyl diphosphate + 8 Diphosphate (R06447, EC 2.5.1.31). Catalysed by undecaprenyl diphosphate synthase: uppS (M802_3773).
  di-trans,poly-cis-Undecaprenyl diphosphate => di-trans,poly-cis-Undecaprenyl phosphate. di-trans,poly-cis-Undecaprenyl diphosphate + H2O <=> di-trans,poly-cis-Undecaprenyl phosphate + Orthophosphate (R05627, EC 3.6.1.27). Catalysed by undecaprenyl-diphosphatase: uppP (M802_2019).

Other genes on the map:
  mtgA (M802_387): monofunctional biosynthetic peptidoglycan transglycosylase [K03814; EC 2.4.99.28]
  M802_5216: penicillin-binding, 1A family protein [K05366; EC 2.4.99.28, 3.4.16.4]
  mrcB (M802_4861): penicillin-binding protein 1B [K05365; EC 2.4.99.28, 3.4.16.4]
  ftsW (M802_4556): cell division protein FtsW [K03588; EC 2.4.99.28]
  mrdB (M802_4129): rod shape-determining protein RodA [K05837; EC 2.4.99.28]
  mrdA (M802_4130): penicillin-binding protein 2 [K05515; EC 3.4.16.4]
  M802_2342: penicillin binding transpeptidase domain protein [K03587; EC 3.4.16.4]
  M802_4561: penicillin binding transpeptidase domain protein [K03587; EC 3.4.16.4]
  M802_4126: D-alanyl-D-alanine carboxypeptidase family protein [K07258; EC 3.4.16.4]
  dacB (M802_3151): D-alanyl-D-alanine carboxypeptidase/D-alanyl-D-alanine-endopeptidase [K07259; EC 3.4.16.4, 3.4.21.-]

Compounds on the reference map, across all species:
UDP-N-acetyl-alpha-D-glucosamine; D-Alanine; trans,trans-Farnesyl diphosphate; UDP-N-acetylmuramoyl-L-alanyl-D-glutamate; D-Alanyl-D-alanine; UDP-N-acetylmuramate; UDP-N-acetylmuramoyl-L-alanine; di-trans,poly-cis-Undecaprenyl diphosphate; UDP-N-acetyl-3-(1-carboxyvinyl)-D-glucosamine; UDPMurNAc(oyl-L-Ala-D-gamma-Glu-L-Lys-D-Ala-D-Ala); MurAc(oyl-L-Ala-D-gamma-Glu-L-Lys-D-Ala-D-Ala)-diphospho-undecaprenol; UDP-N-acetylmuramoyl-L-alanyl-gamma-D-glutamyl-meso-2,6-diaminopimelate; UDP-N-acetylmuramoyl-L-alanyl-D-glutamyl-6-carboxy-L-lysyl-D-alanyl-D-alanine; UDP-N-acetylmuramoyl-L-alanyl-gamma-D-glutamyl-L-lysine; Undecaprenyl-diphospho-N-acetylmuramoyl-(N-acetylglucosamine)-L-alanyl-gamma-D-glutamyl-L-lysyl-D-alanyl-D-alanine; Undecaprenyl-diphospho-N-acetylmuramoyl-(N-acetylglucosamine)-L-alanyl-D-isoglutaminyl-L-lysyl-D-alanyl-D-alanine; Undecaprenyl-diphospho-N-acetylmuramoyl-(N-acetylglucosamine)-L-alanyl-D-isoglutaminyl-L-lysyl-(glycyl)5-D-alanyl-D-alanine; Crosslinked peptidoglycan; Undecaprenyl-diphospho-N-acetylmuramoyl-L-alanyl-D-glutamyl-meso-2,6-diaminopimeloyl-D-alanyl-D-alanine; Undecaprenyl-diphospho-N-acetylmuramoyl-(N-acetylglucosamine)-L-alanyl-D-glutamyl-meso-2,6-diaminopimeloyl-D-alanyl-D-alanine; Undecaprenyl-diphospho-N-acetylmuramoyl-(N-acetylglucosamine)-L-alanyl-D-isoglutaminyl-L-lysyl-(glycyl)-D-alanyl-D-alanine; Undecaprenyl-diphospho-N-acetylmuramoyl-(N-acetylglucosamine)-L-alanyl-D-isoglutaminyl-L-lysyl-(glycyl)3-D-alanyl-D-alanine; Undecaprenyl-diphospho-N-acetylmuramoyl-(N-acetylglucosamine)-L-alanyl-gamma-D-glutamyl-L-lysyl-(L-alanyl-L-alanyl)-D-alanyl-D-alanine; Undecaprenyl-diphospho-N-acetylmuramoyl-(N-acetylglucosamine)-L-alanyl-gamma-D-glutamyl-L-lysyl-(L-alanyl)-D-alanyl-D-alanine; di-trans,poly-cis-Undecaprenyl phosphate; di-trans,poly-cis-Undecaprenol; UDP-N-acetyl-alpha-D-muramoyl-L-alanyl-L-glutamate

Related pathways:
  D-Amino acid metabolism; Amino sugar and nucleotide sugar metabolism; Terpenoid backbone biosynthesis
